# Purine metabolism - Geobacter sp. FeAm09
KEGG pathway gef00230
Organism: Geobacter sp. FeAm09 (Prokaryotes > Bacteria > Thermodesulfobacteriota > Geobacter)
Projected from a reference pathway through KEGG orthologs, so not all of it need apply to this organism.
Class: Metabolism > Nucleotide metabolism

Guanine ribonucleotide biosynthesis, IMP => GDP,GTP (module M00050, complete in this genome):
(1) IMP => Xanthosine 5'-phosphate. IMP + NAD+ + H2O <=> Xanthosine 5'-phosphate + NADH + H+ (R01130, EC 1.1.1.205). Catalysed by IMP dehydrogenase: guaB (FO488_09650).
(2) Xanthosine 5'-phosphate => GMP. ATP + Xanthosine 5'-phosphate + Ammonia <=> AMP + Diphosphate + GMP (R01230, EC 6.3.5.2). Catalysed by GMP synthase (glutamine-hydrolysing): guaA (FO488_09645). Alternatively: ATP + Xanthosine 5'-phosphate + L-Glutamine + H2O <=> AMP + Diphosphate + GMP + L-Glutamate (R01231, EC 6.3.5.2). Catalysed by GMP synthase (glutamine-hydrolysing): guaA.
(3) GMP <=> GDP. ATP + GMP <=> ADP + GDP (R00332, EC 2.7.4.8). Catalysed by guanylate kinase: FO488_11845.
(4) GDP <=> GTP. ATP + GDP <=> ADP + GTP (R00330, EC 2.7.4.6). Catalysed by nucleoside-diphosphate kinase: FO488_01400.

Adenine ribonucleotide biosynthesis, IMP => ADP,ATP (module M00049, complete in this genome):
(1) IMP => N6-(1,2-Dicarboxyethyl)-AMP. GTP + IMP + L-Aspartate <=> GDP + Orthophosphate + N6-(1,2-Dicarboxyethyl)-AMP (R01135, EC 6.3.4.4). Catalysed by adenylosuccinate synthase: FO488_16520.
(2) N6-(1,2-Dicarboxyethyl)-AMP => AMP. N6-(1,2-Dicarboxyethyl)-AMP <=> Fumarate + AMP (R01083, EC 4.3.2.2). Catalysed by adenylosuccinate lyase: FO488_10610.
(3) AMP <=> ADP. ATP + AMP <=> 2 ADP (R00127, EC 2.7.4.3). Catalysed by adenylate kinase: FO488_07100.
(4) ADP <=> ATP. ATP + NDP <=> ADP + Nucleoside triphosphate (R00331, EC 2.7.4.6). Catalysed by nucleoside-diphosphate kinase: FO488_01400.

De novo purine biosynthesis, PRPP + glutamine => IMP (module M00048, partly present):
(1) 5-Phospho-alpha-D-ribose 1-diphosphate + L-Glutamine => 5-Phosphoribosylamine. 5-Phosphoribosylamine + Diphosphate + L-Glutamate <=> L-Glutamine + 5-Phospho-alpha-D-ribose 1-diphosphate + H2O (R01072, EC 2.4.2.14). Catalysed by amidophosphoribosyltransferase: FO488_10590.
(2) 5-Phosphoribosylamine => 5'-Phosphoribosylglycinamide. Reaction R04144. No gene is listed for this step.
(3) 5'-Phosphoribosylglycinamide => 5'-Phosphoribosyl-N-formylglycinamide. 10-Formyltetrahydrofolate + 5'-Phosphoribosylglycinamide <=> Tetrahydrofolate + 5'-Phosphoribosyl-N-formylglycinamide (R04325, EC 2.1.2.2). Catalysed by phosphoribosylglycinamide formyltransferase 1: FO488_08605. Alternatively: Formate + ATP + 5'-Phosphoribosylglycinamide <=> ADP + Orthophosphate + 5'-Phosphoribosyl-N-formylglycinamide (R06974, EC 6.3.1.21). Catalysed by phosphoribosylglycinamide formyltransferase 2: purT (FO488_13080).
(4) 5'-Phosphoribosyl-N-formylglycinamide => 2-(Formamido)-N1-(5'-phosphoribosyl)acetamidine. ATP + 5'-Phosphoribosyl-N-formylglycinamide + L-Glutamine + H2O <=> ADP + Orthophosphate + 2-(Formamido)-N1-(5'-phosphoribosyl)acetamidine + L-Glutamate (R04463, EC 6.3.5.3). Catalysed by phosphoribosylformylglycinamidine synthase subunit PurQ / glutaminase: FO488_10595; phosphoribosylformylglycinamidine synthase subunit PurSL: FO488_10600.
(5) 2-(Formamido)-N1-(5'-phosphoribosyl)acetamidine => Aminoimidazole ribotide. ATP + 2-(Formamido)-N1-(5'-phosphoribosyl)acetamidine <=> ADP + Orthophosphate + Aminoimidazole ribotide (R04208, EC 6.3.3.1). Catalysed by phosphoribosylformylglycinamidine cyclo-ligase: FO488_08610.
(6) Aminoimidazole ribotide => 5-Carboxyamino-1-(5-phospho-D-ribosyl)imidazole. Reaction R07404. No gene is listed for this step.
(7) 5-Carboxyamino-1-(5-phospho-D-ribosyl)imidazole <=> 1-(5-Phospho-D-ribosyl)-5-amino-4-imidazolecarboxylate (R07405, EC 5.4.99.18). Catalysed by 5-(carboxyamino)imidazole ribonucleotide mutase: purE (FO488_04035).
(8) 1-(5-Phospho-D-ribosyl)-5-amino-4-imidazolecarboxylate <=> 1-(5'-Phosphoribosyl)-5-amino-4-(N-succinocarboxamide)-imidazole. ATP + 1-(5-Phospho-D-ribosyl)-5-amino-4-imidazolecarboxylate + L-Aspartate <=> ADP + Orthophosphate + 1-(5'-Phosphoribosyl)-5-amino-4-(N-succinocarboxamide)-imidazole (R04591, EC 6.3.2.6). Catalysed by phosphoribosylaminoimidazole-succinocarboxamide synthase: FO488_14965.
(9) 1-(5'-Phosphoribosyl)-5-amino-4-(N-succinocarboxamide)-imidazole <=> 1-(5'-Phosphoribosyl)-5-amino-4-imidazolecarboxamide. 1-(5'-Phosphoribosyl)-5-amino-4-(N-succinocarboxamide)-imidazole <=> Fumarate + 1-(5'-Phosphoribosyl)-5-amino-4-imidazolecarboxamide (R04559, EC 4.3.2.2). Catalysed by adenylosuccinate lyase: FO488_10610.
(10) 1-(5'-Phosphoribosyl)-5-amino-4-imidazolecarboxamide => 1-(5'-Phosphoribosyl)-5-formamido-4-imidazolecarboxamide. 10-Formyltetrahydrofolate + 1-(5'-Phosphoribosyl)-5-amino-4-imidazolecarboxamide <=> Tetrahydrofolate + 1-(5'-Phosphoribosyl)-5-formamido-4-imidazolecarboxamide (R04560, EC 2.1.2.3). Catalysed by phosphoribosylaminoimidazolecarboxamide formyltransferase / IMP cyclohydrolase: purH (FO488_04025).
(11) 1-(5'-Phosphoribosyl)-5-formamido-4-imidazolecarboxamide <=> IMP. IMP + H2O <=> 1-(5'-Phosphoribosyl)-5-formamido-4-imidazolecarboxamide (R01127, EC 3.5.4.10). Catalysed by phosphoribosylaminoimidazolecarboxamide formyltransferase / IMP cyclohydrolase: purH.

Deoxyribonucleotide biosynthesis, ADP/GDP/CDP/UDP => dATP/dGTP/dCTP/dUTP (module M00053, partly present):
(1) ADP => dADP. dADP + Thioredoxin disulfide + H2O <=> Thioredoxin + ADP (R02017, EC 1.17.4.1). Catalysed by ribonucleoside-diphosphate reductase alpha chain: FO488_09435.
(2) dADP <=> dATP. ATP + dADP <=> ADP + dATP (R01137, EC 2.7.4.6). Catalysed by nucleoside-diphosphate kinase: FO488_01400.
(3) New starting compound: GDP => dGDP. dGDP + Thioredoxin disulfide + H2O <=> GDP + Thioredoxin (R02019, EC 1.17.4.1). Catalysed by ribonucleoside-diphosphate reductase alpha chain: FO488_09435.
(4) dGDP <=> dGTP. ATP + dGDP <=> ADP + dGTP (R01857, EC 2.7.4.6). Catalysed by nucleoside-diphosphate kinase: FO488_01400.
(5) New starting compound: CDP => dCDP. dCDP + Thioredoxin disulfide + H2O <=> Thioredoxin + CDP (R02024, EC 1.17.4.1). Catalysed by ribonucleoside-diphosphate reductase alpha chain: FO488_09435.
(6) dCDP => dCTP. ATP + dCDP <=> ADP + dCTP (R02326, EC 2.7.4.6). Catalysed by nucleoside-diphosphate kinase: FO488_01400.
(7) New starting compound: UDP => dUDP. dUDP + Thioredoxin disulfide + H2O <=> Thioredoxin + UDP (R02018, EC 1.17.4.1). Catalysed by ribonucleoside-diphosphate reductase alpha chain: FO488_09435.
(8) dUDP => dUTP. ATP + dUDP <=> ADP + dUTP (R02331, EC 2.7.4.6). Catalysed by nucleoside-diphosphate kinase: FO488_01400.

Adenine ribonucleotide degradation, AMP => Urate (module M00958, partly present):
(1) AMP => IMP. Reaction R00181. No gene is listed for this step.
(2) IMP => Inosine. IMP + H2O <=> Inosine + Orthophosphate (R01126, EC 3.1.3.5, 3.1.3.-). Catalysed by 5'/3'-nucleotidase: surE (FO488_05980); GMP/IMP 5'-nucleotidase: FO488_08225.
(3) From the substrate of step 1: AMP => Adenosine. AMP + H2O <=> Adenosine + Orthophosphate (R00183, EC 3.1.3.5). Catalysed by 5'/3'-nucleotidase: surE.
(4) Adenosine => Inosine. Adenosine + H2O <=> Inosine + Ammonia (R01560, EC 3.5.4.4). Catalysed by purine-nucleoside/S-methyl-5'-thioadenosine phosphorylase / adenosine deaminase: pgeF (FO488_00100).
(5) Inosine <=> Hypoxanthine. Inosine + Orthophosphate <=> Hypoxanthine + alpha-D-Ribose 1-phosphate (R01863, EC 2.4.2.1). Catalysed by purine-nucleoside/S-methyl-5'-thioadenosine phosphorylase / adenosine deaminase: pgeF; purine/pyrimidine-nucleoside phosphorylase: FO488_01745.
(6) Hypoxanthine => Xanthine. Reaction R01768 or R01769. No gene is listed for this step.
(7) Xanthine => Urate. Reaction R02103 or R02107. No gene is listed for this step.

Guanine ribonucleotide degradation, GMP => Urate (module M00959, partly present):
(1) GMP => Guanosine. GMP + H2O <=> Guanosine + Orthophosphate (R01227, EC 3.1.3.5, 3.1.3.-). Catalysed by 5'/3'-nucleotidase: surE; GMP/IMP 5'-nucleotidase: FO488_08225.
(2) Guanosine <=> Guanine. Guanosine + Orthophosphate <=> Guanine + alpha-D-Ribose 1-phosphate (R02147, EC 2.4.2.1). Catalysed by purine-nucleoside/S-methyl-5'-thioadenosine phosphorylase / adenosine deaminase: pgeF; purine/pyrimidine-nucleoside phosphorylase: FO488_01745.
(3) Guanine => Xanthine. Reaction R01676. No gene is listed for this step.
(4) Xanthine => Urate. Reaction R02103 or R02107. No gene is listed for this step.

Further reactions:
* D-Ribose 5-phosphate => 5-Phospho-alpha-D-ribose 1-diphosphate. ATP + D-Ribose 5-phosphate <=> AMP + 5-Phospho-alpha-D-ribose 1-diphosphate (R01049, EC 2.7.6.1). Catalysed by ribose-phosphate pyrophosphokinase: FO488_07510.
* 1-(5'-Phosphoribosyl)-5-amino-4-imidazolecarboxamide <=> 5-Amino-4-imidazolecarboxyamide. 1-(5'-Phosphoribosyl)-5-amino-4-imidazolecarboxamide + Diphosphate <=> 5-Amino-4-imidazolecarboxyamide + 5-Phospho-alpha-D-ribose 1-diphosphate (R04378, EC 2.4.2.7). Catalysed by adenine phosphoribosyltransferase: FO488_05965.
* Adenine => Hypoxanthine. Adenine + H2O <=> Hypoxanthine + Ammonia (R01244, EC 3.5.4.2). Catalysed by adenine deaminase: FO488_05120.
* Hypoxanthine => IMP. IMP + Diphosphate <=> Hypoxanthine + 5-Phospho-alpha-D-ribose 1-diphosphate (R01132, EC 2.4.2.8). Catalysed by hypoxanthine phosphoribosyltransferase: FO488_02890.
* dAMP <=> dADP. ATP + dAMP <=> ADP + dADP (R01547, EC 2.7.4.3). Catalysed by adenylate kinase: FO488_07100.
* dAMP <=> Deoxyadenosine. dAMP + H2O <=> Deoxyadenosine + Orthophosphate (R02088, EC 3.1.3.5, 3.1.3.89). Catalysed by 5'/3'-nucleotidase: surE; 5'-deoxynucleotidase: FO488_07475.
* AMP <=> Adenine. AMP + Diphosphate <=> Adenine + 5-Phospho-alpha-D-ribose 1-diphosphate (R00190, EC 2.4.2.7). Catalysed by adenine phosphoribosyltransferase: FO488_05965.
* Adenosine <=> Adenine. Adenosine + Orthophosphate <=> Adenine + alpha-D-Ribose 1-phosphate (R01561, EC 2.4.2.1). Catalysed by purine-nucleoside/S-methyl-5'-thioadenosine phosphorylase / adenosine deaminase: pgeF; purine/pyrimidine-nucleoside phosphorylase: FO488_01745.
* Xanthine => Xanthosine 5'-phosphate. Xanthosine 5'-phosphate + Diphosphate <=> Xanthine + 5-Phospho-alpha-D-ribose 1-diphosphate (R02142, EC 2.4.2.8). Catalysed by hypoxanthine phosphoribosyltransferase: FO488_02890.
* Xanthosine 5'-phosphate => Xanthosine. Xanthosine 5'-phosphate + H2O <=> Xanthosine + Orthophosphate (R02719, EC 3.1.3.5). Catalysed by 5'/3'-nucleotidase: surE.
* Xanthosine <=> Xanthine. Xanthosine + Orthophosphate <=> Xanthine + alpha-D-Ribose 1-phosphate (R02297, EC 2.4.2.1). Catalysed by purine/pyrimidine-nucleoside phosphorylase: FO488_01745.
* ADP => P1,P4-Bis(5'-adenosyl)tetraphosphate. ADP + ATP <=> Orthophosphate + P1,P4-Bis(5'-adenosyl)tetraphosphate (R00126, EC 2.7.7.53). Catalysed by ATP adenylyltransferase: FO488_06775.
* ATP => AMP. ATP + H2O <=> AMP + Diphosphate (R00087, EC 3.6.1.9). Catalysed by nucleoside triphosphate diphosphatase: mazG (FO488_09915).
* ATP => 3',5'-Cyclic AMP. ATP <=> 3',5'-Cyclic AMP + Diphosphate (R00089, EC 4.6.1.1). Catalysed by adenylate cyclase: FO488_01455.
* Guanine => GMP. GMP + Diphosphate <=> Guanine + 5-Phospho-alpha-D-ribose 1-diphosphate (R01229, EC 2.4.2.8). Catalysed by hypoxanthine phosphoribosyltransferase: FO488_02890.
* dGTP => dGMP. dGTP + H2O <=> dGMP + Diphosphate (R01855, EC 3.6.1.-). Catalysed by XTP/dITP diphosphohydrolase: FO488_11305.
* dGMP <=> Deoxyguanosine. dGMP + H2O <=> Deoxyguanosine + Orthophosphate (R01968, EC 3.1.3.5, 3.1.3.89). Catalysed by 5'/3'-nucleotidase: surE; 5'-deoxynucleotidase: FO488_07475.
* dGMP <=> dGDP. ATP + dGMP <=> ADP + dGDP (R02090, EC 2.7.4.8). Catalysed by guanylate kinase: FO488_11845.
* N6-Succino-2-amino-2'-deoxyadenylate => dZMP. N6-Succino-2-amino-2'-deoxyadenylate <=> dZMP + Fumarate (R12851, EC 4.3.2.2). Catalysed by adenylosuccinate lyase: FO488_10610.
* dZMP => dZDP. dZMP + ATP <=> dZDP + ADP (R12852, EC 2.7.4.8). Catalysed by guanylate kinase: FO488_11845.
* dZDP => dZTP. dZDP + ATP <=> dZTP + ADP (R12853, EC 2.7.4.6). Catalysed by nucleoside-diphosphate kinase: FO488_01400.
* dGTP => Deoxyguanosine. dGTP + H2O <=> Deoxyguanosine + Triphosphate (R01856, EC 3.1.5.1). Catalysed by dGTPase: FO488_07470.
* GTP => GMP. GTP + H2O <=> GMP + Diphosphate (R00426, EC 3.6.1.9). Catalysed by nucleoside triphosphate diphosphatase: mazG.
* GTP => Guanosine 3'-diphosphate 5'-triphosphate. ATP + GTP <=> AMP + Guanosine 3'-diphosphate 5'-triphosphate (R00429, EC 2.7.6.5). Catalysed by GTP diphosphokinase / guanosine-3',5'-bis(diphosphate) 3'-diphosphatase: FO488_11835.
* Guanosine 3'-diphosphate 5'-triphosphate <=> Guanosine 3',5'-bis(diphosphate). Guanosine 3'-diphosphate 5'-triphosphate + H2O <=> Guanosine 3',5'-bis(diphosphate) + Orthophosphate (R03409, EC 3.6.1.11, 3.6.1.40). Catalysed by exopolyphosphatase / guanosine-5'-triphosphate,3'-diphosphate pyrophosphatase: FO488_10020, FO488_12970.
* Guanosine 3',5'-bis(diphosphate) <=> GDP. Guanosine 3',5'-bis(diphosphate) + H2O <=> GDP + Diphosphate (R00336, EC 3.1.7.2). Catalysed by GTP diphosphokinase / guanosine-3',5'-bis(diphosphate) 3'-diphosphatase: FO488_11835.
* GTP => 3',5'-Cyclic GMP. GTP <=> 3',5'-Cyclic GMP + Diphosphate (R00434, EC 4.6.1.1). Catalysed by adenylate cyclase: FO488_01455.
* IDP <=> ITP. ATP + IDP <=> ADP + ITP (R00722, EC 2.7.4.6). Catalysed by nucleoside-diphosphate kinase: FO488_01400.
* ITP => IMP. ITP + H2O <=> IMP + Diphosphate (R00720, EC 3.6.1.66). Catalysed by XTP/dITP diphosphohydrolase: FO488_11305; nucleoside triphosphate diphosphatase: mazG.
* ADP-ribose => D-Ribose 5-phosphate. ADP-ribose + H2O <=> AMP + D-Ribose 5-phosphate (R01054, EC 3.6.1.13, 3.6.1.-). Catalysed by ADP-ribose diphosphatase: FO488_15360.
* XTP => Xanthosine 5'-phosphate. XTP + H2O <=> Xanthosine 5'-phosphate + Diphosphate (R02720, EC 3.6.1.66). Catalysed by XTP/dITP diphosphohydrolase: FO488_11305.
* dIDP <=> dITP. ATP + dIDP <=> ADP + dITP (R03530, EC 2.7.4.6). Catalysed by nucleoside-diphosphate kinase: FO488_01400.
* dITP => 2'-Deoxyinosine 5'-phosphate. dITP + H2O <=> 2'-Deoxyinosine 5'-phosphate + Diphosphate (R03531, EC 3.6.1.66). Catalysed by XTP/dITP diphosphohydrolase: FO488_11305.
* 2',3'-Cyclic AMP => 3'-AMP. 2',3'-Cyclic AMP + H2O <=> 3'-AMP (R03537, EC 3.1.4.16). Catalysed by 2',3'-cyclic-nucleotide 2'-phosphodiesterase: FO488_17175.
* 3'-AMP => Adenosine. 3'-AMP + H2O <=> Adenosine + Orthophosphate (R01562, EC 3.1.3.6). Catalysed by 5'/3'-nucleotidase: surE.
* 2',3'-Cyclic GMP => Guanosine 3'-phosphate. 2',3'-Cyclic GMP + H2O <=> Guanosine 3'-phosphate (R05135, EC 3.1.4.16). Catalysed by 2',3'-cyclic-nucleotide 2'-phosphodiesterase: FO488_17175.
* Guanosine 3'-phosphate => Guanosine. Guanosine 3'-phosphate + H2O <=> Guanosine + Orthophosphate (R02148, EC 3.1.3.6). Catalysed by 5'/3'-nucleotidase: surE.
* Sulfate => Adenylyl sulfate. ATP + Sulfate <=> Diphosphate + Adenylyl sulfate (R00529, EC 2.7.7.4). Catalysed by sulfate adenylyltransferase subunit 1: cysN (FO488_13655); sulfate adenylyltransferase subunit 2: cysD (FO488_13650).
* Adenylyl sulfate => P1,P4-Bis(5'-adenosyl)tetraphosphate. Adenylyl sulfate + ATP <=> Sulfate + P1,P4-Bis(5'-adenosyl)tetraphosphate (R01618, EC 2.7.7.53). Catalysed by ATP adenylyltransferase: FO488_06775.

Modules complete in this genome:
* Adenine ribonucleotide biosynthesis, IMP => ADP,ATP (M00049)
* Guanine ribonucleotide biosynthesis, IMP => GDP,GTP (M00050)
* PRPP biosynthesis, ribose-5P => PRPP (M00005)
